Path2Models BMID000000140512: Folate biosynthesis
Organism: Natrialba magadii (strain ATCC 43099 / DSM 3394 / NCIMB 2190 / MS3)
16 reactions and 18 genes.
The model assigns no subsystems; reactions are grouped by the KEGG pathway of their KEGG reaction, so a group may be only a fragment of its pathway. Arrows are two-way because the pipeline did not curate directions.

reaction | equation | compartment | EC | gene rule | PMID
MNXR14999_i: dihydrofolate:NAD+ oxidoreductase | H(+) + NADH(2-) + folate ⇌ dihydrofolate(2-) + NAD(+) | intracellular | 1.5.1.3 | NMAG_RS14430 [Nmag_2988] | -
MNXR14705_i: 5,6,7,8-tetrahydrofolate:NAD+ oxidoreductase | H(+) + NADH(2-) + dihydrofolate(2-) ⇌ (6S)-5,6,7,8-tetrahydrofolate + NAD(+) | intracellular | 1.5.1.3 | NMAG_RS14430 [Nmag_2988] | -
MNXR14706_i: 5,6,7,8-tetrahydrofolate:NAD+ oxidoreductase | 2 H(+) + 2 NADH(2-) + folate ⇌ (6S)-5,6,7,8-tetrahydrofolate + 2 NAD(+) | intracellular | 1.5.1.3 | NMAG_RS14430 [Nmag_2988] | -
MNXR1561_i: 5,6,7,8-tetrahydrofolate:NADP+ oxidoreductase | H(+) + dihydrofolate(2-) + NADPH ⇌ NADP(+) + (6S)-5,6,7,8-tetrahydrofolate | intracellular | 1.5.1.3 | NMAG_RS14430 [Nmag_2988] or MetaCyc_GJAP_3035_MONOMER | -
MNXR2269_i: dihydrofolate:NADP+ oxidoreductase | H(+) + NADPH + folate ⇌ dihydrofolate(2-) + NADP(+) | intracellular | 1.5.1.3 | NMAG_RS14430 [Nmag_2988] | -
MNXR14707_i: 5,6,7,8-tetrahydrofolate:NADP+ oxidoreductase | 2 H(+) + 2 NADPH + folate ⇌ 2 NADP(+) + (6S)-5,6,7,8-tetrahydrofolate | intracellular | 1.5.1.3 | NMAG_RS14430 [Nmag_2988] | -
MNXR61132_i: GTP 8,9-lyase (cyclic pyranopterin monophosphate-forming) | H2O + GTP ⇌ diphosphate(3-) + cyclic pyranopterin monophosphate hydrate | intracellular | 4.1.99.18 | moaA [Nmag_0416] or moaC [Nmag_0517] | -
MNXR61133_i: R09395 | cyclic pyranopterin monophosphate hydrate + 2 a sulfur acceptor ⇌ Molybdopterin | intracellular | - | NMAG_RS07255 [Nmag_1512] or NMAG_RS12840 [Nmag_2668] or NMAG_RS14345 [Nmag_2971] | -
MNXR55231_i: 2-amino-4-hydroxy-6-hydroxymethyl-7,8-dihydropteridine-diphosphate:4-aminobenzoate 2-amino-4-hydroxydihydropteridine-6-methenyltransferase | 2-Amino-4-hydroxy-6-hydroxymethyl-7,8-dihydropteridine diphosphate + 4-aminobenzoate ⇌ diphosphate(3-) + 7,8-dihydropteroate | intracellular | 2.5.1.15 | folP [Nmag_0002] or folP [Nmag_2554] or MetaCyc_GJAP_2595_MONOMER or MetaCyc_GJAP_2_MONOMER | -
MNXR1587_i: 2-amino-4-hydroxy-6-hydroxymethyl-7,8-dihydropteridine:4-aminobenzoate 2-amino-4-hydroxydihydropteridine-6-methenyltransferase | H2O + 7,8-dihydropteroate ⇌ 4-aminobenzoate + 2-amino-6-(hydroxymethyl)-7,8-dihydropteridin-4-ol | intracellular | 2.5.1.15 | folP [Nmag_0002] or folP [Nmag_2554] | -
MNXR467_i: 4-amino-4-deoxychorismate pyruvate-lyase | H(+) + pyruvate + 4-aminobenzoate ⇌ 4-amino-4-deoxychorismate(1-) | intracellular | 4.1.3.38 | MetaCyc_GJAP_2837_MONOMER | -
MNXR30623_i: chorismate:L-glutamine aminotransferase | chorismate(2-) + L-glutamine zwitterion ⇌ 4-amino-4-deoxychorismate(1-) + L-glutamate | intracellular | 2.6.1.85 | MetaCyc_GJAP_65_MONOMER or MetaCyc_GJAP_2836_MONOMER | -
MNXR19155_i: 7-carboxy-7-carbaguanine:ammonia ligase (ADP-forming) | H(+) + H2O + 7-cyano-7-deazaguanine + ADP + phosphate ⇌ NH4(+) + ATP + 7-carboxy-7-deazaguanine | intracellular | 6.3.4.20 | queC [Nmag_2342] | -
MNXR61298_i: 6-carboxy-5,6,7,8-tetrahydropterin ammonia-lyase | H(+) + 6-carboxy-5,6,7,8-tetrahydropterin ⇌ NH4(+) + 7-carboxy-7-deazaguanine | intracellular | 4.3.99.3 | NMAG_RS11220 [Nmag_2341] | -
MNXR4511_i: 2-amino-4-hydroxy-6-(erythro-1,2,3-trihydroxypropyl) dihydropteridine triphosphate lyase | H(+) + triphosphate(4-) + 6-pyruvoyl-5,6,7,8-tetrahydropterin ⇌ H(+) + 7,8-dihydroneopterin 3'-triphosphate(4-) | intracellular | 4.2.3.12 | NMAG_RS11215 [Nmag_2340] or NMAG_RS16995 [Nmag_3513] or MetaCyc_GJAP_3567_MONOMER | -
MNXR19140_i: 7,8-dihydroneopterin 3'-triphosphate acetaldehyde-lyase (6-carboxy-5,6,7,8-tetrahydropterin and triphosphate-forming) | H(+) + H2O + 7,8-dihydroneopterin 3'-triphosphate(4-) ⇌ 2 H(+) + 6-carboxy-5,6,7,8-tetrahydropterin + triphosphate(4-) + acetaldehyde | intracellular | 4.1.2.50 | NMAG_RS11215 [Nmag_2340] or NMAG_RS16995 [Nmag_3513] | -